44749.0 (lanl/friendlyNets): Riboflavin metabolism
Organism: Sporobacter termitidis
9 reactions and 5 genes.
The model file names no subsystems; reactions are grouped by the subsystem or pathway that their identifiers have in BiGG, VMH, KEGG or MetaCyc, so a group may be only a fragment of its pathway.

1. D-ribulose 5-phosphate formate-lyase (L-3,4-dihydroxybutan-2-one 4-phosphate-forming), EC 4.1.99.12
   D-Ribulose5-phosphate -> Formate + 3-4-dihydroxy-2-butanone4-phosphate + H+  (cytosol)
   Genes: SHI02574.1

2. 5-amino-6-(D-ribitylamino)uracil butanedionetransferase, EC 2.5.1.78
   4--1-D-Ribitylamino-5-aminouracil + 3-4-dihydroxy-2-butanone4-phosphate -> 6-7-Dimethyl-8--1-D-ribityllumazine + 2 H2O + Phosphate + H+  (cytosol)
   Genes: SHI02587.1

3. 6,7-Dimethyl-8-(1-D-ribityl)lumazine:6,7-dimethyl-8-(1-D-ribityl)lumazine 2,3-butanediyltransferase, EC 2.5.1.9
   H+ + 2 6-7-Dimethyl-8--1-D-ribityllumazine -> Riboflavin + 4--1-D-Ribitylamino-5-aminouracil  (cytosol)
   Genes: SHI02561.1

4. ATP:riboflavin 5'-phosphotransferase, EC 2.7.1.26
   Riboflavin + ATP -> FMN + ADP + H+  (cytosol)
   Genes: SHI04540.1

5. ATP:FMN adenylyltransferase, EC 2.7.7.2
   ATP + FMN -> PPi + FAD  (cytosol)
   Genes: SHI04540.1

6. GTP 7,8-8,9-dihydrolase (diphosphate-forming), EC 3.5.4.25
   GTP + 3 H2O -> 2,5-Diamino-6-(5'-phosphoribosylamino)-4-pyrimidineone + PPi + Formate + 3 H+  (cytosol)
   Genes: SHI02574.1

7. 2,5-Diamino-6-hydroxy-4-(5-phosphoribosylamino)-pyrimidine 2-aminohydrolase, EC 3.5.4.26
   H2O + H+ + 2,5-Diamino-6-(5'-phosphoribosylamino)-4-pyrimidineone -> 5-Amino-6--5-phosphoribosylaminouracil + NH3  (cytosol)
   Genes: SHI02545.1

8. 5-amino-6-(5-phosphoribitylamino)uracil:NADP+ 1'-oxidoreductase, EC 1.1.1.193
   5-Amino-6--5-phosphoribitylaminouracil + NADP <-> NADPH + H+ + 5-Amino-6--5-phosphoribosylaminouracil  (cytosol)
   Genes: SHI02545.1

9. 2,5-diamino-6-ribitylamino-4(3H)-pyrimidinone 5'-phosphate deaminase, EC 3.5.4.-
   2,5-diamino-6-ribitylamino-4(3H)-pyrimidinone 5'-phosphate + H2O + H+ -> NH3 + 5-Amino-6--5-phosphoribitylaminouracil  (cytosol)
   Genes: SHI02545.1